Model Exported from COBRA Toolbox (emilpaulitz/PCM): MetaCyc:L-isoleucine biosynthesis I (from threonine)
Organism: an organism or community that the file does not name
4 reactions and 3 genes.

reaction | equation | compartment | EC | gene rule | PMID
(R)-2,3-Dihydroxy-3-methylpentanoate hydro-lyase | (R)-2,3-Dihydroxy-3-methylpentanoate → H2O, water + (S)-3-Methyl-2-oxopentanoic acid | chloroplast | 4.2.1.9 | ATTul_0_3G32990 | -
L-Isoleucine:2-oxoglutarate aminotransferase (reversible) | Glutamate + (S)-3-Methyl-2-oxopentanoic acid → alpha-Ketoglutarate, 2-Oxoglutarate + H+, proton + L-Isoleucine | chloroplast | 2.6.1.42 | ATTul_0_3G44840 | -
L-Isoleucine:2-oxoglutarate aminotransferase | alpha-Ketoglutarate, 2-Oxoglutarate + H+, proton + L-Isoleucine → Glutamate + (S)-3-Methyl-2-oxopentanoic acid | chloroplast | 2.6.1.42 | ATTul_0_3G44840 | -
pyruvate:2-oxobutanoate acetaldehydetransferase (decarboxylating) | Pyruvate + 2 H+, proton + 2-Oxobutanoate → (S)-2-Aceto-2-hydroxybutanoate + CO2, carbon dioxide | chloroplast | 2.2.1.6 | ATTul_0_3G43760 | -

Genes: ATTul_0_3G44840, ATTul_0_3G32990, ATTul_0_3G43760